One subsystem of Lactobacillus paracasei strain L9D (Tjmoutinho/Lactobacillus), a genome-scale metabolic model of Lacticaseibacillus paracasei: 6 reactions and 7 genes.
The model file names no subsystems; reactions are grouped by the subsystem or pathway that their identifiers have in BiGG, VMH, KEGG or MetaCyc, so a group may be only a fragment of its pathway.

- H2O + Inositol 1-phosphate -> Phosphate + L-Inositol in the cytosol. 1D-myo-Inositol 1-phosphate phosphohydrolase (EC 3.1.3.25), encoded by 1597__SBML_DOT.SBML_DOT__peg_._2245.
- ATP + Inositol 1,3,4,6-tetrakisphosphate <-> ADP + Inositol 1,3,4,5,6-pentakisphosphate in the cytosol. ATP:1D-myo-inositol-1,3,4,6-tetrakisphosphate 5-phosphotransferase (EC 2.7.1.140), encoded by 1597__SBML_DOT.SBML_DOT__peg_._1934 or 1597__SBML_DOT.SBML_DOT__peg_._3 or 1597__SBML_DOT.SBML_DOT__peg_._913.
- H2O + Inositol 4-phosphate -> Phosphate + L-Inositol in the cytosol. 1D-myo-Inositol 4-phosphate phosphohydrolase (EC 3.1.3.25), encoded by 1597__SBML_DOT.SBML_DOT__peg_._2245.
- 2-Inosose -> H2O + DKDI in the cytosol. 2,4,6/3,5-Pentahydroxycyclohexanone hydro-lyase (EC 4.2.1.44), encoded by 1597__SBML_DOT.SBML_DOT__peg_._2743.
- H2O + DKDI -> H+ + 5-Deoxy glucuronic acid in the cytosol. 3D-(3,5/4)-Trihydroxycyclohexane-1,2-dione acylhydrolase (decyclizing) (EC 3.7.1.-, 3.7.1.22), encoded by 1597__SBML_DOT.SBML_DOT__peg_._2746.
- 5-Deoxy glucuronic acid <-> DKH in the cytosol. 5-Deoxy-glucuranate isomerase (EC 5.3.1.-), encoded by 1597__SBML_DOT.SBML_DOT__peg_._2748.

Genes: 1597__SBML_DOT.SBML_DOT__peg_._2245, 1597__SBML_DOT.SBML_DOT__peg_._1934, 1597__SBML_DOT.SBML_DOT__peg_._3, 1597__SBML_DOT.SBML_DOT__peg_._913, 1597__SBML_DOT.SBML_DOT__peg_._2748, 1597__SBML_DOT.SBML_DOT__peg_._2743, 1597__SBML_DOT.SBML_DOT__peg_._2746

Subsystem: Inositol phosphate metabolism